# Cardiolipin Biosynthesis CL(18:2(9Z,11Z)/20:4(5Z,8Z,11Z,14Z)/16:1(9Z)/18:2(9Z,12Z)) (PW299818)

Organism: Mus musculus
Category: Metabolic
Propagated by homology from PW218293

## Reactions among these elements
1. Dihydroxyacetone phosphate + NADH => Glycerol 3-phosphate + NAD; catalyst: Glycerol-3-phosphate dehydrogenase [NAD(+)], cytoplasmic (Gpd1)

## Proteins
Glycerol-3-phosphate dehydrogenase [NAD(+)], cytoplasmic (Gpd1, P13707); Glycerol-3-phosphate dehydrogenase [NAD(+)], cytoplasmic (Gpd1, Q5DTS5); 1-Acyl-sn-glycerol-3-phosphate acyltransferase epsilon (Agpat5, Q9D1E8); 1-acyl-sn-glycerol-3-phosphate acyltransferase epsilon (Agpat5, Q8CGN6); Phosphatidate cytidylyltransferase 2 (Cds2, Q99L43); Phosphatidate cytidylyltransferase 2 (Cds2, Q6NSU1); CDP-diacylglycerol--glycerol-3-phosphate 3-phosphatidyltransferase, mitochondrial (Pgs1, Q8BHF7); CDP-diacylglycerol--glycerol-3-phosphate 3-phosphatidyltransferase, mitochondrial (Pgs1, Q8R4R7); Phosphatidylglycerophosphatase and protein-tyrosine phosphatase 1 (Ptpmt1, Q66GT5); Phosphatidylglycerophosphatase and protein-tyrosine phosphatase 1 (Ptpmt1, Q9D622); Glycerol-3-phosphate acyltransferase; Cardiolipin synthase

## Genes in the diagram
Gpam, Crls1

## Metabolites
(9Z,11Z)-Octadecadienoyl-CoA; Arachidonyl-CoA; CDP-DG(16:1(9Z)/18:2(9Z,12Z)); Coenzyme A; Cytidine monophosphate; Cytidine triphosphate; Dihydroxyacetone phosphate; Glycerol 3-phosphate; Hydrogen Ion; NAD; NADH; PG(16:0/16:0); Phosphate; Pyrophosphate; Water

## Description
Cardiolipin (CL) is an important component of the inner mitochondrial membrane where it constitutes about 20% of the total lipid composition. It is essential for the optimal function of numerous enzymes that are involved in mitochondrial energy metabolism (Wikipedia). Cardiolipin biosynthesis occurs mainly in the mitochondria, but there also exists an alternative synthesis route for CDP-diacylglycerol that takes place in the endoplasmic reticulum. This second route may supplement this pathway. All membrane-localized enzymes are coloured dark green in the image. First, dihydroxyacetone phosphate (or glycerone phosphate) from glycolysis is used by the cytosolic enzyme glycerol-3-phosphate dehydrogenase [NAD(+)] to synthesize sn-glycerol 3-phosphate. Second, the mitochondrial outer membrane enzyme glycerol-3-phosphate acyltransferase esterifies an acyl-group to the sn-1 position of sn-glycerol 3-phosphate to form 1-acyl-sn-glycerol 3-phosphate (lysophosphatidic acid or LPA). Third, the enzyme 1-acyl-sn-glycerol-3-phosphate acyltransferase converts LPA into phosphatidic acid (PA or 1,2-diacyl-sn-glycerol 3-phosphate) by esterifying an acyl-group to the sn-2 position of the glycerol backbone. PA is then transferred to the inner mitochondrial membrane to continue cardiolipin synthesis. Fourth, magnesium-dependent phosphatidate cytidylyltransferase catalyzes the conversion of PA into CDP-diacylglycerol. Fifth, CDP-diacylglycerol--glycerol-3-phosphate 3-phosphatidyltransferase synthesizes phosphatidylglycerophosphate (PGP). Sixth, phosphatidylglycerophosphatase and protein-tyrosine phosphatase dephosphorylates PGP to form phosphatidylglycerol (PG). Last, cardiolipin synthase catalyzes the synthesis of cardiolipin by transferring a phosphatidyl group from a second CDP-diacylglycerol to PG. It requires a divalent metal cation cofactor.